KBase model GCF_001483385.1: Pantothenate and CoA biosynthesis
Organism: Tenacibaculum dicentrarchi
11 reactions and 8 genes.
The model file names no subsystems; reactions are grouped by the subsystem or pathway that their identifiers have in BiGG, VMH, KEGG or MetaCyc, so a group may be only a fragment of its pathway.

1. [Acyl-carrier-protein] 4'-pantetheine-phosphohydrolase (rxn06022_c0), EC 3.1.4.14
   H2O + ACP <-> 2 H+ + Phosphopantetheine + apo-ACP  (cytosol)
   Genes: AUW17_RS04490

2. ATP:pantetheine-4'-phosphate adenylyltransferase (rxn02175_c0), EC 2.7.7.3
   ATP + Phosphopantetheine <-> PPi + Dephospho-CoA  (cytosol)
   Genes: AUW17_RS07110

3. ATP:dephospho-CoA 3'-phosphotransferase (rxn00100_c0), EC 2.7.1.24
   ATP + Dephospho-CoA -> ADP + CoA + H+  (cytosol)
   Genes: AUW17_RS04300

4. ATP:pantothenate 4'-phosphotransferase (rxn12510_c0), EC 2.7.1.33
   ATP + PAN <-> ADP + H+ + 4-phosphopantothenate  (cytosol)
   Genes: AUW17_RS10240

5. (R)-4'-Phosphopantothenate:L-cysteine ligase (rxn09177_c0), EC 6.3.2.5
   CTP + L-Cysteine + 4-phosphopantothenate -> PPi + CMP + 2 H+ + (R)-4'-Phosphopantothenoyl-L-cysteine  (cytosol)
   Genes: AUW17_RS07570

6. N-[(R)-4'-Phosphopantothenoyl]-L-cysteine carboxy-lyase (rxn02341_c0), EC 4.1.1.36
   H+ + (R)-4'-Phosphopantothenoyl-L-cysteine -> CO2 + Phosphopantetheine  (cytosol)
   Genes: AUW17_RS07570

7. (R)-4'-Phosphopantothenate:L-cysteine ligase (rxn12512_c0), EC 6.3.2.5, 6.3.2.51
   ATP + L-Cysteine + 4-phosphopantothenate -> PPi + AMP + 2 H+ + (R)-4'-Phosphopantothenoyl-L-cysteine  (cytosol)
   Genes: AUW17_RS07570

8. (R)-Pantoate:NADP+ 2-oxidoreductase (rxn01790_c0), EC 1.1.1.169
   NADP + Pantoate <-> NADPH + H+ + 2-Dehydropantoate  (cytosol)
   Genes: AUW17_RS05680

9. 5,10-Methylenetetrahydrofolate:3-methyl-2-oxobutanoate hydroxymethyltransferase (rxn00912_c0), EC 2.1.2.11
   H2O + 3-Methyl-2-oxobutanoate + 5-10-Methylenetetrahydrofolate <-> Tetrahydrofolate + 2-Dehydropantoate  (cytosol)
   Genes: AUW17_RS01240

10. 2,3-Dihydroxy-3-methylbutanoate:NADP+ oxidoreductase (isomerizing) (rxn02186_c0), EC 1.1.1.86
   NADPH + H+ + ALCTT <-> NADP + 2,3-Dihydroxy-isovalerate  (cytosol)
   Genes: AUW17_RS05680

11. 2,3-Dihydroxy-3-methylbutanoate hydro-lyase (rxn00898_c0), EC 4.2.1.9
   2,3-Dihydroxy-isovalerate -> H2O + 3-Methyl-2-oxobutanoate  (cytosol)
   Genes: AUW17_RS05665

Genes: AUW17_RS07570, AUW17_RS05665, AUW17_RS04300, AUW17_RS07110, AUW17_RS04490, AUW17_RS10240, AUW17_RS05680, AUW17_RS01240